One subsystem of 2702.96 (emmamglass/bacterialvaginosis_interactions), a genome-scale metabolic model of Gardnerella vaginalis: 21 reactions and 19 genes.
The model file names no subsystems; reactions are grouped by the subsystem or pathway that their identifiers have in BiGG, VMH, KEGG or MetaCyc, so a group may be only a fragment of its pathway.
Gene identifiers with a prefix, such as lsz:JCM16776_0238, appear to be sequence matches in KEGG and can belong to other species.

1. Rxn0-5234.M.Chlamyexp.L-Allo-Threonine, EC 4.1.2.48, 4.1.2.49, 4.1.2.5
   L-Allothreonine <-> Glycine + Acetaldehyde  (cytosol)
   Genes: lsz:JCM16776_0238

2. 5,10-Methylenetetrahydrofolate:glycine hydroxymethyltransferase, EC 2.1.2.1
   L-Serine + Tetrahydrofolate <-> Glycine + 5-10-Methylenetetrahydrofolate + H2O  (cytosol)
   Genes: actt:DDD63_04455

3. Threonine Aldolase, EC 4.1.2.5
   L-Threonine <-> Glycine + Acetaldehyde  (cytosol)
   Genes: lsz:JCM16776_0238

4. Aspartate Kinase, EC 2.7.2.4
   ATP + L-Aspartate <-> 4-Phospho-L-aspartate + ADP  (cytosol)
   Genes: bbrj:B7017_0163 or blo:BL0493

5. Aspartate-Semialdehyde Dehydrogenase, EC 1.2.1.11
   NADPH + H+ + 4-Phospho-L-aspartate <-> NADP + Phosphate + L-Aspartate4-semialdehyde  (cytosol)
   Genes: bcho:BcFMB_03410 or kci:CKCE_0405

6. L-2,4-diaminobutyrate:2-oxoglutarate 4-aminotransferase, EC 2.6.1.-, 2.6.1.76
   L-Aspartate4-semialdehyde + L-Glutamate <-> L-2,4-Diaminobutyrate + 2-Oxoglutarate  (cytosol)
   Genes: mmob:F6R98_00885

7. 3Php Transaminase, EC 2.6.1.52
   phosphoserine + 2-Oxoglutarate <-> 3-Phosphonooxypyruvate + L-Glutamate  (cytosol)
   Genes: bde:BDP_0522

8. Phosphoglycerate Dehydrogenase, EC 1.1.1.95
   NAD + 3-Phosphoglycerate <-> NADH + H+ + 3-Phosphonooxypyruvate  (cytosol)
   Genes: bbre:B12L_1214

9. Homoserine Dehydrogenase, EC 1.1.1.3
   NAD + L-Homoserine <-> NADH + H+ + L-Aspartate4-semialdehyde  (cytosol)
   Genes: bii:BINDI_1177

10. Homoserine Dehydrogenase, EC 1.1.1.3
   NADP + L-Homoserine <-> NADPH + H+ + L-Aspartate4-semialdehyde  (cytosol)
   Genes: bii:BINDI_1177

11. D-Glycerate Dehydrogenase, EC 1.1.1.26, 1.1.1.29, 1.1.1.81
   NAD + Glycerate <-> Hydroxypyruvate + NADH + H+  (cytosol)
   Genes: hrr:HZS55_10680

12. Creatine amidinohydrolase, EC 3.5.3.3
   Creatine + H2O -> Urea + Sarcosine  (cytosol)
   Genes: mamo:A6B35_32655

13. dihydrolipoylprotein:NAD+ oxidoreductase, EC 1.8.1.4
   Dihydrolipolprotein + NAD <-> Lipoylprotein + NADH + H+  (cytosol)
   Genes: sij:SCIP_0493

14. L-O-Phosphoserine phosphohydrolase, EC 3.1.3.3
   H2O + phosphoserine -> Phosphate + L-Serine  (cytosol)
   Genes: caer:CSV91_09310

15. L-Serine Ammonia-Lyase, EC 4.2.1.13, 4.3.1.17, 4.3.1.19
   L-Serine -> NH3 + Pyruvate  (cytosol)
   Genes: bcor:BCOR_0132

16. Tryptophan Synthase, EC 4.2.1.20
   L-Serine + Indoleglycerol phosphate <-> H2O + L-Tryptophan + Glyceraldehyde3-phosphate  (cytosol)
   Genes: soi:I872_07460 or rgn:RGna_10060

17. Cdp-Diacylglycerol:L-Serine 3-Phosphatidyltransferase, EC 2.7.8.8
   L-Serine + CDP-diacylglycerol <-> CMP + H+ + ps_BS  (cytosol)

18. ATP:L-homoserine O-phosphotransferase, EC 2.7.1.39
   ATP + L-Homoserine -> ADP + H+ + O-Phospho-L-homoserine  (cytosol)
   Genes: bad:BAD_1415

19. O-Phospho-L-homoserine phospho-lyase (adding water), EC 4.2.3.1, 4.2.99.2
   O-Phospho-L-homoserine + H2O -> L-Threonine + Phosphate  (cytosol)
   Genes: btp:D805_1740

20. L-serine dehydratase, EC 4.3.1.19
   L-Threonine -> NH3 + 2-Oxobutyrate  (cytosol)
   Genes: bcor:BCOR_0132

21. CYSTAGLY-RXN
   H2O + (2R)-2-azaniumyl-4-{[(2R)-2-azaniumyl-2-carboxylatoethyl]sulfanyl}butanoate -> NH3 + L-Cysteine + 2-Oxobutyrate  (cytosol)

Subsystem: Glycine, serine and threonine metabolism